One subsystem of KBase model GCF_001553935.1, a genome-scale metabolic model of Actinomyces oris: 20 reactions and 14 genes.
The model file names no subsystems; reactions are grouped by the subsystem or pathway that their identifiers have in BiGG, VMH, KEGG or MetaCyc, so a group may be only a fragment of its pathway.

1. Uroporphyrinogen I carboxy-lyase, EC 4.1.1.37
   4 H+ + UroporphyrinogenI ⇌ 4 CO2 + CoproporphyrinogenI  (cytosol)
   Genes: AXE84_RS03955

2. 5-aminolevulinate hydro-lyase (adding 5-aminolevulinate and cyclizing; porphobilinogen-forming), EC 4.2.1.24
   2 5-Aminolevulinate → 2 H2O + H+ + Porphobilinogen  (cytosol)
   Genes: AXE84_RS03975

3. porphobilinogen:(4-[2-carboxyethyl]-3-[carboxymethyl]pyrrol-2-yl)methyltransferase (hydrolysing), EC 2.5.1.61, 4.3.1.8
   H2O + 4 Porphobilinogen → 4 NH3 + Hydroxymethylbilane  (cytosol)
   Genes: AXE84_RS03965

4. Hydroxymethylbilane hydro-lyase(cyclizing), EC 4.2.1.75
   Hydroxymethylbilane ⇌ H2O + UroporphyrinogenIII  (cytosol)
   Genes: AXE84_RS03970

5. Uroporphyrinogen-III carboxy-lyase, EC 4.1.1.37
   4 H+ + UroporphyrinogenIII ⇌ 4 CO2 + CoproporphyrinogenIII  (cytosol)
   Genes: AXE84_RS03955

6. Coproporphyrinogen:oxygen oxidoreductase(decarboxylating), EC 1.3.3.3
   O2 + 2 H+ + CoproporphyrinogenIII ⇌ 2 H2O + 2 CO2 + ProtoporphyrinogenIX  (cytosol)
   Genes: AXE84_RS12090

7. Protoporphyrinogen-IX:oxygen oxidoreductase, EC 1.3.3.4
   3 O2 + 2 ProtoporphyrinogenIX ⇌ 6 H2O + 2 Protoporphyrin  (cytosol)
   Genes: AXE84_RS03960

8. protoheme ferro-lyase (protoporphyrin-forming), EC 4.99.1.1
   Protoporphyrin + Fe2+ ⇌ Heme + 2 H+  (cytosol)
   Genes: AXE84_RS03945 and AXE84_RS12075

9. (S)-4-Amino-5-oxopentanoate 4,5-aminomutase, EC 5.4.3.8
   5-Aminolevulinate ⇌ L-Glutamate1-semialdehyde  (cytosol)
   Genes: AXE84_RS03980

10. L-glutamate-semialdehyde: NADP+ oxidoreductase(L-glutamyl-tRNA(Glu)-forming), EC 1.2.1.70
   NADPH + H+ + L-Glutamyl-tRNA-Glu ⇌ NADP + L-Glutamate1-semialdehyde + tRNA-Glu  (cytosol)
   Genes: AXE84_RS03950

11. L-Glutamate:tRNA(Glu) ligase (AMP-forming), EC 6.1.1.17, 6.1.1.24
   ATP + L-Glutamate + tRNA-Glu → PPi + AMP + H+ + L-Glutamyl-tRNA-Glu  (cytosol)
   Genes: AXE84_RS00450

12. S-Adenosyl-L-methionine:uroporphyrin-III C-methyltransferase, EC 4.99.1.4
   2 H+ + Siroheme ⇌ Sirohydrochlorin + Fe2+  (cytosol)
   Genes: AXE84_RS09010 and AXE84_RS09020

13. Fe(II):oxygen oxidoreductase, EC 1.16.3.1
   O2 + 4 H+ + 4 Fe2+ ⇌ 2 H2O + 4 fe3  (cytosol)
   Genes: AXE84_RS03920

14. S-Adenosyl-L-methionine:uroporphyrin-III C-methyltransferase, EC 1.3.1.76
   NAD + Precorrin 2 → NADH + 2 H+ + Sirohydrochlorin  (cytosol)

15. Nicotinate-nucleotide:dimethylbenzimidazole phospho-D-ribosyltransferase, EC 2.4.2.21
   Nicotinate ribonucleotide + Dimethylbenzimidazole → H+ + Niacin + alpha-Ribazole 5'-phosphate  (cytosol)

16. alpha-ribazole 5-phosphate phosphatase, EC 3.1.3.73
   H2O + alpha-Ribazole 5'-phosphate → Phosphate + alpha-Ribazole  (cytosol)

17. Adenosylcobalamin 5'-phosphate synthase, EC 2.7.8.26
   alpha-Ribazole + Adenosylcobinamide-GDP → H+ + GMP + Calomide  (cytosol)

18. ATP:cobinamide Cobeta-adenosyltransferase, EC 2.5.1.17
   ATP + H+ + Cobinamide → Triphosphate + Adenosyl cobinamide  (cytosol)

19. rxn04413, EC 2.7.1.156
   GTP + Adenosyl cobinamide → GDP + H+ + Adenosyl cobinamide phosphate  (cytosol)

20. Adenosyl cobinamide phosphate guanyltransferase, EC 2.7.7.62
   GTP + Adenosyl cobinamide phosphate → PPi + H+ + Adenosylcobinamide-GDP  (cytosol)

Genes: AXE84_RS03955, AXE84_RS03965, AXE84_RS03970, AXE84_RS00450, AXE84_RS03975, AXE84_RS03980, AXE84_RS12090, AXE84_RS03960, AXE84_RS03920, AXE84_RS09010, AXE84_RS09020, AXE84_RS03950, AXE84_RS03945, AXE84_RS12075

Subsystem: Porphyrin and chlorophyll metabolism